UTI89 (PaulineGHG/aucomana): glycogen degradation I
Organism: an organism or community that the file does not name
5 reactions and 13 genes.

- a glycogen + phosphate → an α-limit dextrin + α-D-glucopyranose 1-phosphate in the cytosol. maltodextrin phosphorylase, encoded by (UTI89_C3937) or (UTI89_C3918).
- α-D-glucopyranose 1-phosphate ⇌ D-glucopyranose 6-phosphate in the cytosol. phosphoglucomutase, encoded by UTI89_C0693.
- maltotetraose + D-glucopyranose ⇌ maltotriose + maltose in the cytosol. 4-alpha-glucanotransferase, encoded by UTI89_C3917.
- maltotriose + H2O → maltose + D-glucopyranose in the cytosol. maltodextrin glucosidase, encoded by (UTI89_C0425) or (UTI89_C4209).
- D-glucopyranose + ATP → D-glucopyranose 6-phosphate + ADP + H+ in the cytosol. glucokinase, encoded by (UTI89_C3652) or (UTI89_C0670) or (UTI89_C2720) or (UTI89_C1392) or (UTI89_C1247) or (UTI89_C1781) or (UTI89_C1393).